# Cardiolipin Biosynthesis CL(8:0/13:0/15:0/23:0) (SMP0668838)

Organism: Rattus norvegicus
Category: Metabolite Pathway / Metabolic
Propagated by homology from SMP0227582

## Description
Cardiolipin (CL) is an important component of the inner mitochondrial membrane where it constitutes about 20% of the total lipid composition. It is essential for the optimal function of numerous enzymes that are involved in mitochondrial energy metabolism (Wikipedia). Cardiolipin biosynthesis occurs mainly in the mitochondria, but there also exists an alternative synthesis route for CDP-diacylglycerol that takes place in the endoplasmic reticulum. This second route may supplement this pathway. All membrane-localized enzymes are coloured dark green in the image. First, dihydroxyacetone phosphate (or glycerone phosphate) from glycolysis is used by the cytosolic enzyme glycerol-3-phosphate dehydrogenase [NAD(+)] to synthesize sn-glycerol 3-phosphate. Second, the mitochondrial outer membrane enzyme glycerol-3-phosphate acyltransferase esterifies an acyl-group to the sn-1 position of sn-glycerol 3-phosphate to form 1-acyl-sn-glycerol 3-phosphate (lysophosphatidic acid or LPA). Third, the enzyme 1-acyl-sn-glycerol-3-phosphate acyltransferase converts LPA into phosphatidic acid (PA or 1,2-diacyl-sn-glycerol 3-phosphate) by esterifying an acyl-group to the sn-2 position of the glycerol backbone. PA is then transferred to the inner mitochondrial membrane to continue cardiolipin synthesis. Fourth, magnesium-dependent phosphatidate cytidylyltransferase catalyzes the conversion of PA into CDP-diacylglycerol. Fifth, CDP-diacylglycerol--glycerol-3-phosphate 3-phosphatidyltransferase synthesizes phosphatidylglycerophosphate (PGP). Sixth, phosphatidylglycerophosphatase and protein-tyrosine phosphatase dephosphorylates PGP to form phosphatidylglycerol (PG). Last, cardiolipin synthase catalyzes the synthesis of cardiolipin by transferring a phosphatidyl group from a second CDP-diacylglycerol to PG. It requires a divalent metal cation cofactor.

## References
PMID 15057822, PMID 22673903, PMID 15489334, PMID 15632090